# Cardiolipin Biosynthesis CL(18:1(9Z)/18:1(9Z)/22:6(4Z,7Z,10Z,13Z,16Z,19Z)/18:1(11Z)) (SMP0029090, PW029967)

Organism: Homo sapiens
Category: Metabolic

## Summary
Cardiolipin (CL) is an important component of the inner mitochondrial membrane where it constitutes about 20% of the total lipid composition. It is essential for the optimal function of numerous enzymes that are involved in mitochondrial energy metabolism. (Wikipedia) Cardiolipin biosynthesis occurs mainly in the mitochondria, but there also exists an alternative synthesis route for CDP-diacylglycerol that takes place in the endoplasmic reticulum. This second route may supplement this pathway. All membrane-localized enzymes are coloured dark green in the image. First, dihydroxyacetone phosphate (or glycerone phosphate) from glycolysis is used by the cytosolic enzyme glycerol-3-phosphate dehydrogenase [NAD(+)] to synthesize sn-glycerol 3-phosphate. Second, the mitochondrial outer membrane enzyme glycerol-3-phosphate acyltransferase esterifies an acyl-group to the sn-1 position of sn-glycerol 3-phosphate to form 1-acyl-sn-glycerol 3-phosphate (lysophosphatidic acid or LPA). Third, the enzyme 1-acyl-sn-glycerol-3-phosphate acyltransferase converts LPA into phosphatidic acid (PA or 1,2-diacyl-sn-glycerol 3-phosphate) by esterifying an acyl-group to the sn-2 position of the glycerol backbone. PA is then transferred to the inner mitochondrial membrane to continue cardiolipin synthesis. Fourth, magnesium-dependent phosphatidate cytidylyltransferase catalyzes the conversion of PA into CDP-diacylglycerol. Fifth, CDP-diacylglycerol--glycerol-3-phosphate 3-phosphatidyltransferase synthesizes phosphatidylglycerophosphate (PGP). Sixth, phosphatidylglycerophosphatase and protein-tyrosine phosphatase dephosphorylates PGP to form phosphatidylglycerol (PG). Last, cardiolipin synthase catalyzes the synthesis of cardiolipin by transferring a phosphatidyl group from a second CDP-diacylglycerol to PG. It requires a divalent metal cation cofactor.

## Reactions and transport
1. NADH + Dihydroxyacetone phosphate + Hydrogen Ion => NAD + Glycerol 3-phosphate; catalysed by Glycerol-3-phosphate dehydrogenase [NAD(+)], cytoplasmic (GPD1)
2. Oleoyl-CoA + Glycerol 3-phosphate => Coenzyme A + LPA(18:1(9Z)/0:0); catalysed by Glycerol-3-phosphate acyltransferase 1, mitochondrial (GPAM)
3. LPA(18:1(9Z)/0:0) + Oleoyl-CoA => Coenzyme A + PA(18:1(9Z)/18:1(9Z)); catalysed by 1-acyl-sn-glycerol-3-phosphate acyltransferase epsilon (AGPAT5)
4. Cytidine triphosphate + PA(18:1(9Z)/18:1(9Z)) => CDP-DG(18:1(9Z)/18:1(9Z)) + Pyrophosphate; catalysed by Phosphatidate cytidylyltransferase 2 (CDS2); EC 2.7.7.41
5. CDP-DG(18:1(9Z)/18:1(9Z)) + Glycerol 3-phosphate => Cytidine monophosphate + PGP(18:1(9Z)/18:1(9Z)); catalysed by CDP-diacylglycerol--glycerol-3-phosphate 3-phosphatidyltransferase, mitochondrial (PGS1); EC 2.7.8.5
6. Water + PGP(18:1(9Z)/18:1(9Z)) => PG(18:1(9Z)/18:1(9Z)) + Phosphate; catalysed by Phosphatidylglycerophosphatase and protein-tyrosine phosphatase 1 (PTPMT1)
7. CDP-DG(22:6(4Z,7Z,10Z,13Z,16Z,19Z)/18:1(11Z)) + PG(18:1(9Z)/18:1(9Z)) => Cytidine monophosphate + CL(18:1(9Z)/18:1(9Z)/22:6(4Z,7Z,10Z,13Z,16Z,19Z)/18:1(11Z)); catalysed by Cardiolipin synthase (CRLS1)

## Linked pathways
Glycolysis via Dihydroxyacetone phosphate

## Proteins
Phosphatidate cytidylyltransferase 2 (CDS2, O95674); Cardiolipin synthase (CRLS1, Q9UJA2); CDP-diacylglycerol--glycerol-3-phosphate 3-phosphatidyltransferase, mitochondrial (PGS1, Q32NB8); Glycerol-3-phosphate acyltransferase 1, mitochondrial (GPAM, Q9HCL2); Glycerol-3-phosphate dehydrogenase [NAD(+)], cytoplasmic (GPD1, P21695); Phosphatidylglycerophosphatase and protein-tyrosine phosphatase 1 (PTPMT1, Q8WUK0); 1-acyl-sn-glycerol-3-phosphate acyltransferase epsilon (AGPAT5, Q9NUQ2)

## Metabolites
CDP-DG(18:1(9Z)/18:1(9Z)); CDP-DG(22:6(4Z,7Z,10Z,13Z,16Z,19Z)/18:1(11Z)); CL(18:1(9Z)/18:1(9Z)/22:6(4Z,7Z,10Z,13Z,16Z,19Z)/18:1(11Z)); Coenzyme A; Cytidine monophosphate; Cytidine triphosphate; Dihydroxyacetone phosphate; Glycerol 3-phosphate; Hydrogen Ion; LPA(18:1(9Z)/0:0); NAD; NADH; Oleoyl-CoA; PA(18:1(9Z)/18:1(9Z)); PG(18:1(9Z)/18:1(9Z)); PGP(18:1(9Z)/18:1(9Z)); Phosphate; Pyrophosphate; Water

## References
PMID 16678169, PMID 21173190, PMID 22409430, PMID 18238778, PMID 16460752, PMID 24549054, PMID 7772607, PMID 14702039, PMID 17974005